EMBL GEMs Inquilinus limosus DSM 16000: Membrane Lipid Metabolism
Organism: Inquilinus limosus DSM 16000
54 reactions and 36 genes.
The model file names no subsystems; reactions are grouped by the subsystem or pathway that their identifiers have in BiGG, VMH, KEGG or MetaCyc, so a group may be only a fragment of its pathway.

reaction | equation | compartment | EC | gene rule | PMID
ACOAD1f: Acyl-CoA dehydrogenase (butanoyl-CoA) | Butanoyl-CoA + FAD ⇌ Crotonoyl-CoA + FADH2 | cytosol | 1.3.99.3 | WP_026868515.1 or WP_026869817.1 or WP_026872757.1 or WP_026874059.1 | -
ECOAH1: 3-hydroxyacyl-CoA dehydratase (3-hydroxybutanoyl-CoA) | (S)-3-Hydroxybutanoyl-CoA ⇌ Crotonoyl-CoA + H2O | cytosol | 4.2.1.55 | WP_026869816.1 or WP_026870872.1 or WP_026871696.1 or WP_051247749.1 or WP_051249462.1 or WP_081688616.1 | -
ACOAD2f: Acyl-CoA dehydrogenase (hexanoyl-CoA) | FAD + Hexanoyl-CoA (n-C6:0CoA) ⇌ FADH2 + Trans-Hex-2-enoyl-CoA | cytosol | 1.3.99.3 | WP_026868515.1 or WP_026869817.1 or WP_026872757.1 or WP_026874059.1 | -
ECOAH2: 3-hydroxyacyl-CoA dehydratase (3-hydroxyhexanoyl-CoA) | (S)-3-Hydroxyhexanoyl-CoA ⇌ H2O + Trans-Hex-2-enoyl-CoA | cytosol | 4.2.1.74 | WP_026869816.1 or WP_026870872.1 or WP_026871696.1 or WP_051247749.1 or WP_051249462.1 | -
ACOAD3f: Acyl-CoA dehydrogenase (octanoyl-CoA) | FAD + Octanoyl-CoA (n-C8:0CoA) ⇌ FADH2 + Trans-Oct-2-enoyl-CoA | cytosol | 1.3.99.3 | WP_026868515.1 or WP_026869817.1 or WP_026874059.1 | -
ECOAH3: 3-hydroxyacyl-CoA dehydratase (3-hydroxyoctanoyl-CoA) | (S)-3-Hydroxyoctanoyl-CoA ⇌ H2O + Trans-Oct-2-enoyl-CoA | cytosol | 4.2.1.74 | WP_026869816.1 or WP_026870872.1 or WP_026871696.1 or WP_051247749.1 or WP_051249462.1 | -
ACOAD4f: Acyl-CoA dehydrogenase (decanoyl-CoA) | Decanoyl-CoA (n-C10:0CoA) + FAD ⇌ Trans-Dec-2-enoyl-CoA + FADH2 | cytosol | 1.3.99.3 | WP_026868515.1 or WP_026869817.1 or WP_026874059.1 | -
ECOAH4: 3-hydroxyacyl-CoA dehydratase (3-hydroxydecanoyl-CoA) | (S)-3-Hydroxydecanoyl-CoA ⇌ Trans-Dec-2-enoyl-CoA + H2O | cytosol | 4.2.1.74 | WP_026869816.1 or WP_026870872.1 or WP_026871696.1 or WP_051247749.1 or WP_051249462.1 | -
ACOAD5f: Acyl-CoA dehydrogenase (dodecanoyl-CoA) | Dodecanoyl-CoA (n-C12:0CoA) + FAD → Trans-Dodec-2-enoyl-CoA + FADH2 | cytosol | 1.3.99.3 | WP_026868515.1 or WP_026869817.1 or WP_026874059.1 | -
ECOAH5: 3-hydroxyacyl-CoA dehydratase (3-hydroxydodecanoyl-CoA) | (S)-3-Hydroxydodecanoyl-CoA ⇌ Trans-Dodec-2-enoyl-CoA + H2O | cytosol | 4.2.1.74 | WP_026869816.1 or WP_026870872.1 or WP_026871696.1 or WP_051247749.1 or WP_051249462.1 | -
ACOAD6f: Acyl-CoA dehydrogenase (tetradecanoyl-CoA) | FAD + Tetradecanoyl-CoA (n-C14:0CoA) ⇌ FADH2 + Trans-Tetradec-2-enoyl-CoA | cytosol | 1.3.99.3 | WP_026868515.1 or WP_026869817.1 or WP_026874059.1 | -
CTECOAI6: 3-cis-2-trans-enoyl-CoA isomerase | Tetradecenoyl-CoA (n-C14:1CoA) ⇌ Trans-Tetradec-2-enoyl-CoA | cytosol | 5.3.3.8 | WP_026869816.1 or WP_026871696.1 or WP_051247749.1 or WP_051249462.1 | -
ECOAH6: 3-hydroxyacyl-CoA dehydratase (3-hydroxytetradecanoyl-CoA) | (S)-3-Hydroxytetradecanoyl-CoA ⇌ H2O + Trans-Tetradec-2-enoyl-CoA | cytosol | 4.2.1.74 | WP_026869816.1 or WP_026870872.1 or WP_026871696.1 or WP_051247749.1 or WP_051249462.1 | -
ACOAD8f: Acyl-CoA dehydrogenase (octadecanoyl-CoA) | FAD + Stearoyl-CoA (n-C18:0CoA) ⇌ FADH2 + Trans-Octadec-2-enoyl-CoA | cytosol | - | WP_026868515.1 or WP_026869817.1 or WP_026874059.1 | -
CTECOAI8: 3-cis-2-trans-enoyl-CoA isomerase | Octadecenoyl-CoA (n-C18:1CoA) ⇌ Trans-Octadec-2-enoyl-CoA | cytosol | 5.3.3.8 | WP_026869816.1 or WP_026871696.1 or WP_051247749.1 or WP_051249462.1 | -
ECOAH8: 3-hydroxyacyl-CoA dehydratase (3-hydroxyoctadecanoyl-CoA) | (S)-3-Hydroxyoctadecanoyl-CoA ⇌ H2O + Trans-Octadec-2-enoyl-CoA | cytosol | 4.2.1.134 | WP_026869816.1 or WP_026871696.1 or WP_051247749.1 or WP_051249462.1 | -
CTECOAI7: 3-cis-2-trans-enoyl-CoA isomerase | Hexadecenoyl-CoA (n-C16:1CoA) ⇌ Trans-Hexadec-2-enoyl-CoA | cytosol | 5.3.3.8 | WP_026869816.1 or WP_026871696.1 or WP_051247749.1 or WP_051249462.1 | -
ACOAD7f: Acyl-CoA dehydrogenase (hexadecanoyl-CoA) | FAD + Palmitoyl-CoA (n-C16:0CoA) ⇌ FADH2 + Trans-Hexadec-2-enoyl-CoA | cytosol | 1.3.99.3 | WP_026868515.1 or WP_026869817.1 or WP_026874059.1 | -
ECOAH7: 3-hydroxyacyl-CoA dehydratase (3-hydroxyhexadecanoyl-CoA) | (S)-3-Hydroxyhexadecanoyl-CoA ⇌ H2O + Trans-Hexadec-2-enoyl-CoA | cytosol | 4.2.1.74 | WP_026869816.1 or WP_026870872.1 or WP_026871696.1 or WP_051247749.1 or WP_051249462.1 | -
ACACT1r: Acetyl-CoA C-acetyltransferase | 2 Acetyl-CoA ⇌ Acetoacetyl-CoA + CoA | cytosol | 2.3.1.9 | WP_026872809.1 or WP_026873829.1 | -
HACD1: 3-hydroxyacyl-CoA dehydrogenase (acetoacetyl-CoA) | Acetoacetyl-CoA + H+ + NADH ⇌ (S)-3-Hydroxybutanoyl-CoA + NAD+ | cytosol | 1.1.1.35 | WP_026872018.1 or WP_026872693.1 or WP_051248127.1 | -
HACD1i: 3-hydroxyacyl-CoA dehydrogenase (acetoacetyl-CoA) | (S)-3-Hydroxybutanoyl-CoA + NAD+ → Acetoacetyl-CoA + H+ + NADH | cytosol | 1.1.1.35 | WP_026869503.1 or WP_051247749.1 or WP_081688616.1 | -
KAT1: 3-ketoacyl-CoA thiolase | Acetoacetyl-CoA + CoA → 2 Acetyl-CoA | cytosol | 2.3.1.9 | WP_026871657.1 or WP_026874061.1 | -
ACACT2r: Acetyl-CoA C-acyltransferase (butanoyl-CoA) (r) | Acetyl-CoA + Butanoyl-CoA ⇌ 3-Oxohexanoyl-CoA + CoA | cytosol | 2.3.1.9 | WP_026874061.1 | -
HACD2: 3-hydroxyacyl-CoA dehydrogenase (3-oxohexanoyl-CoA) | 3-Oxohexanoyl-CoA + H+ + NADH ⇌ (S)-3-Hydroxyhexanoyl-CoA + NAD+ | cytosol | 1.1.1.35 | WP_026872018.1 or WP_026872693.1 or WP_026874060.1 or WP_051248127.1 | -
HACD2i: 3-hydroxyacyl-CoA dehydrogenase (3-oxohexanoyl-CoA) | (S)-3-Hydroxyhexanoyl-CoA + NAD+ → 3-Oxohexanoyl-CoA + H+ + NADH | cytosol | 1.1.1.35 | WP_026869503.1 or WP_051247749.1 | -
ACACT3r: Acetyl-CoA C-acyltransferase (hexanoyl-CoA) (r) | Acetyl-CoA + Hexanoyl-CoA (n-C6:0CoA) ⇌ 3-Oxooctanoyl-CoA + CoA | cytosol | 2.3.1.9 | WP_026874061.1 | -
HACD3: 3-hydroxyacyl-CoA dehydrogenase (3-oxooctanoyl-CoA) | 3-Oxooctanoyl-CoA + H+ + NADH ⇌ (S)-3-Hydroxyoctanoyl-CoA + NAD+ | cytosol | 1.1.1.35 | WP_026872018.1 or WP_026872693.1 or WP_026874060.1 or WP_051248127.1 | -
HACD3i: 3-hydroxyacyl-CoA dehydrogenase (3-oxooctanoyl-CoA) | (S)-3-Hydroxyoctanoyl-CoA + NAD+ → 3-Oxooctanoyl-CoA + H+ + NADH | cytosol | 1.1.1.35 | WP_026869503.1 or WP_051247749.1 | -
ACACT4r: Acetyl-CoA C-acyltransferase (octanoyl-CoA) (r) | Acetyl-CoA + Octanoyl-CoA (n-C8:0CoA) ⇌ 3-Oxodecanoyl-CoA + CoA | cytosol | 2.3.1.9 | WP_026874061.1 | -
HACD4: 3-hydroxyacyl-CoA dehydrogenase (3-oxodecanoyl-CoA) | 3-Oxodecanoyl-CoA + H+ + NADH ⇌ (S)-3-Hydroxydecanoyl-CoA + NAD+ | cytosol | 1.1.1.35 | WP_026872018.1 or WP_026872693.1 or WP_026874060.1 or WP_051248127.1 | -
HACD4i: 3-hydroxyacyl-CoA dehydrogenase (3-oxodecanoyl-CoA) | (S)-3-Hydroxydecanoyl-CoA + NAD+ → 3-Oxodecanoyl-CoA + H+ + NADH | cytosol | 1.1.1.35 | WP_026869503.1 or WP_051247749.1 | -
ACACT7r: Acetyl-CoA C-acyltransferase (tetradecanoyl-CoA) (r) | Acetyl-CoA + Tetradecanoyl-CoA (n-C14:0CoA) ⇌ 3-Oxohexadecanoyl-CoA + CoA | cytosol | 2.3.1.9 | WP_026874061.1 | -
HACD7: 3-hydroxyacyl-CoA dehydrogenase (3-oxohexadecanoyl-CoA) | 3-Oxohexadecanoyl-CoA + H+ + NADH ⇌ (S)-3-Hydroxyhexadecanoyl-CoA + NAD+ | cytosol | 1.1.1.35 | WP_026872018.1 or WP_026872693.1 or WP_026874060.1 or WP_051248127.1 | -
HACD7i: 3-hydroxyacyl-CoA dehydrogenase (3-oxohexadecanoyl-CoA) | (S)-3-Hydroxyhexadecanoyl-CoA + NAD+ → 3-Oxohexadecanoyl-CoA + H+ + NADH | cytosol | 1.1.1.35 | WP_026869503.1 or WP_051247749.1 | -
ACACT8r: Acetyl-CoA acyltransferase (hexadecanoyl-CoA), (r) | 3-Oxooctadecanoyl-CoA + CoA ⇌ Acetyl-CoA + Palmitoyl-CoA (n-C16:0CoA) | cytosol | - | WP_026874061.1 | -
ACCOAC: Acetyl-CoA carboxylase | Acetyl-CoA + ATP + Bicarbonate → ADP + H+ + Malonyl-CoA + Phosphate | cytosol | 6.4.1.2 | WP_026868691.1 and WP_026868692.1 and WP_026872664.1 and WP_034852611.1 | -
MCOATA: Malonyl-CoA-ACP transacylase | Acyl carrier protein + Malonyl-CoA ⇌ CoA + Malonyl-[acyl-carrier protein] | cytosol | 2.3.1.86 | WP_026872741.1 or WP_026872925.1 or (WP_026872739.1 and WP_026872741.1) | -
C120SN: Fatty acid biosynthesis (n-C12:0) | Acetoacetyl-ACP + 14 H+ + 4 Malonyl-[acyl-carrier protein] + 10 NADPH → 4 Acyl carrier protein + 4 CO2 + Dodecanoyl-ACP (n-C12:0ACP) + 5 H2O + 10 NADP+ | cytosol | - | (WP_026872496.1 and WP_026872740.1 and WP_034852991.1 and WP_034853012.1) or (WP_026872738.1 and WP_026872740.1 and WP_034852991.1 and WP_034853012.1) | -
ACOATA: Acetyl-CoA ACP transacylase | Acyl carrier protein + Acetyl-CoA ⇌ Acetyl-ACP + CoA | cytosol | 2.3.1.86 | WP_026870453.1 or WP_026872496.1 or WP_026872738.1 or (WP_026870453.1 and WP_026872739.1) | -
KAS14: Beta-ketoacyl-ACP synthase | Acetyl-ACP + H+ + Malonyl-[acyl-carrier protein] → Acyl carrier protein + Acetoacetyl-ACP + CO2 | cytosol | 2.3.1.86 | WP_026870453.1 or WP_026872496.1 or WP_026872738.1 | -
C140SN: Fatty acid biosynthesis (n-C14:0) | Acetoacetyl-ACP + 17 H+ + 5 Malonyl-[acyl-carrier protein] + 12 NADPH → 5 Acyl carrier protein + 5 CO2 + 6 H2O + Myristoyl-ACP (n-C14:0ACP) + 12 NADP+ | cytosol | - | (WP_026872496.1 and WP_026872740.1 and WP_034852991.1 and WP_034853012.1) or (WP_026872738.1 and WP_026872740.1 and WP_034852991.1 and WP_034853012.1) | -
C160SN: Fatty acid biosynthesis (n-C16:0) | Acetoacetyl-ACP + 20 H+ + 6 Malonyl-[acyl-carrier protein] + 14 NADPH → 6 Acyl carrier protein + 6 CO2 + 7 H2O + 14 NADP+ + Palmitoyl-ACP (n-C16:0ACP) | cytosol | - | (WP_026872496.1 and WP_026872740.1 and WP_034852991.1 and WP_034853012.1) or (WP_026872738.1 and WP_026872740.1 and WP_034852991.1 and WP_034853012.1) | -
KAS16: 3-hydroxy-myristoyl-ACP synthesis | Dodecanoyl-ACP (n-C12:0ACP) + 2 H+ + Malonyl-[acyl-carrier protein] + NADPH → (R)-3-Hydroxytetradecanoyl-[acyl-carrier protein] + Acyl carrier protein + CO2 + NADP+ | cytosol | - | (WP_026872496.1 and WP_026872740.1) or (WP_026872738.1 and WP_026872740.1) | -
KAS15: Beta-ketoacyl-ACP synthase (2) | Acetyl-CoA + H+ + Malonyl-[acyl-carrier protein] → Acetoacetyl-ACP + CO2 + CoA | cytosol | 2.3.1.180 | WP_026870453.1 or WP_026872738.1 | -
MACPD: Malonyl-ACP decarboxylase | H+ + Malonyl-[acyl-carrier protein] → Acetyl-ACP + CO2 | cytosol | 4.1.1.87 | WP_026870453.1 or WP_026872496.1 or WP_026872674.1 or WP_026872738.1 or (WP_026872926.1 and WP_026872927.1) | -
CDAPPA_EC: CDP-Diacylglycerol pyrophostatase (Ecoli) | H2O + 0.02 CDPdiacylglycerol (E coli) → CMP + 2 H+ + 0.02 Phosphatidate (E.coli) | cytosol | - | - | -
DASYN_EC: CDP-Diacylglycerol synthetase (Ecoli) | CTP + H+ + 0.02 Phosphatidate (E.coli) ⇌ Diphosphate + 0.02 CDPdiacylglycerol (E coli) | cytosol | - | WP_026873878.1 | -
HACD5: 3-hydroxyacyl-CoA dehydrogenase (3-oxododecanoyl-CoA) | 3-Oxododecanoyl-CoA + H+ + NADH ⇌ (S)-3-Hydroxydodecanoyl-CoA + NAD+ | cytosol | 1.1.1.35 | WP_026872018.1 or WP_026872693.1 or WP_026874060.1 or WP_051248127.1 | -
HACD5i: 3-hydroxyacyl-CoA dehydrogenase (3-oxododecanoyl-CoA) | (S)-3-Hydroxydodecanoyl-CoA + NAD+ → 3-Oxododecanoyl-CoA + H+ + NADH | cytosol | 1.1.1.35 | WP_026869503.1 or WP_051247749.1 | -
HACD6: 3-hydroxyacyl-CoA dehydrogenase (3-oxotetradecanoyl-CoA) | 3-Oxotetradecanoyl-CoA + H+ + NADH ⇌ (S)-3-Hydroxytetradecanoyl-CoA + NAD+ | cytosol | 1.1.1.35 | WP_026872018.1 or WP_026872693.1 or WP_026874060.1 or WP_051248127.1 | -
HACD6i: 3-hydroxyacyl-CoA dehydrogenase (3-oxotetradecanoyl-CoA) | (S)-3-Hydroxytetradecanoyl-CoA + NAD+ → 3-Oxotetradecanoyl-CoA + H+ + NADH | cytosol | 1.1.1.35 | WP_026869503.1 or WP_051247749.1 | -
HACD8: 3-hydroxyacyl-CoA dehydrogenase (3-oxooctadecanoyl-CoA), peroxisomal | 3-Oxooctadecanoyl-CoA + H+ + NADH ⇌ (S)-3-Hydroxyoctadecanoyl-CoA + NAD+ | cytosol | 1.1.1.35 | WP_026872018.1 or WP_026872693.1 or WP_051248127.1 | -
HACD8i: 3-hydroxyacyl-CoA dehydrogenase (3-oxooctadecanoyl-CoA) | (S)-3-Hydroxyoctadecanoyl-CoA + NAD+ → 3-Oxooctadecanoyl-CoA + H+ + NADH | cytosol | 1.1.1.35 | WP_051247749.1 | -